One subsystem of Aliivibrio_sp_A10_bc56_testmultiplegenomes (TheMEMOLab/SalmonMicrobialGenomeAtlas_SMGA), a genome-scale metabolic model of an organism or community that the file does not name: 4 reactions and 5 genes.
The model file names no subsystems; reactions are grouped by the subsystem or pathway that their identifiers have in BiGG, VMH, KEGG or MetaCyc, so a group may be only a fragment of its pathway.

1. acetyl CoA propanoyl CoA 2 C acetyltransferase, EC 2.3.1.16, 2.3.1.9
   Acetyl-CoA + Propanoyl-CoA ⇌ CoA + 2-Methyl-3-acetoacetyl-CoA  (cytosol)
   Genes: Aliivibrio_sp._A10_bc56__testmultiplegenomes.RAST.CDS.1095 or Aliivibrio_sp._A10_bc56__testmultiplegenomes.RAST.CDS.303

2. 2S 3S 3 hydroxy 2 methylbutanoyl CoA NAD plus oxidoreductase, EC 1.1.1.178, 1.1.1.35
   NAD+ + (S)-3-Hydroxy-2-methylbutyryl-CoA ⇌ H+ + NADH + 2-Methyl-3-acetoacetyl-CoA  (cytosol)
   Genes: Aliivibrio_sp._A10_bc56__testmultiplegenomes.RAST.CDS.302 or Aliivibrio_sp._A10_bc56__testmultiplegenomes.RAST.CDS.1096

3. 2S 3S 3 Hydroxy 2 methylbutanoyl CoA hydro liase, EC 4.2.1.17
   (S)-3-Hydroxy-2-methylbutyryl-CoA ⇌ H2O + Trans-2-Methylbut-2-enoyl-CoA  (cytosol)
   Genes: Aliivibrio_sp._A10_bc56__testmultiplegenomes.RAST.CDS.1096 or Aliivibrio_sp._A10_bc56__testmultiplegenomes.RAST.CDS.302 or Aliivibrio_sp._A10_bc56__testmultiplegenomes.RAST.CDS.158

4. S 3 Hydroxyisobutyryl CoA hydro lyase, EC 4.2.1.17
   H2O + 2-Methylprop-2-enoyl-CoA ⇌ (S)-3-Hydroxyisobutyryl-CoA  (cytosol)
   Genes: Aliivibrio_sp._A10_bc56__testmultiplegenomes.RAST.CDS.302 or Aliivibrio_sp._A10_bc56__testmultiplegenomes.RAST.CDS.158 or Aliivibrio_sp._A10_bc56__testmultiplegenomes.RAST.CDS.1096

Genes: Aliivibrio_sp._A10_bc56__testmultiplegenomes.RAST.CDS.1095, Aliivibrio_sp._A10_bc56__testmultiplegenomes.RAST.CDS.303, Aliivibrio_sp._A10_bc56__testmultiplegenomes.RAST.CDS.302, Aliivibrio_sp._A10_bc56__testmultiplegenomes.RAST.CDS.1096, Aliivibrio_sp._A10_bc56__testmultiplegenomes.RAST.CDS.158

Subsystem: Valine, leucine and isoleucine degradation